Terpenoid backbone biosynthesis in Chlamydia muridarum (strain MoPn / Nigg)
Subsystem of Path2Models BMID000000141733, a genome-scale metabolic model of Chlamydia muridarum (strain MoPn / Nigg). It holds 15 reactions and 18 genes.
The model assigns no subsystems; reactions are grouped by the KEGG pathway of their KEGG reaction, so a group may be only a fragment of its pathway. Arrows are two-way because the pipeline did not curate directions.

1. 1-Deoxy-D-xylulose-5-phosphate pyruvate-lyase (carboxylating), EC 2.2.1.7
   H(+) + pyruvate + D-glyceraldehyde 3-phosphate <=> CO(2) + 1-deoxy-D-xylulose 5-phosphate(2-)  (intracellular)
   Genes: TC_RS03085 [TC0608] or MetaCyc_GHYU_631_MONOMER

2. 1-Deoxy-D-xylulose-5-phosphate isomeroreductase, EC 1.1.1.267
   H(+) + NADPH + 1-deoxy-D-xylulose 5-phosphate(2-) <=> 2-C-methyl-D-erythritol 4-phosphate(2-) + NADP(+)  (intracellular)
   Genes: dxr [TC0343] or MetaCyc_GHYU_358_MONOMER

3. CTP: 2-C-Methyl-D-erythritol 4-phosphate cytidylyltransferase, EC 2.7.7.60
   H(+) + diphosphate(3-) + 4-CDP-2-C-methyl-D-erythritol(2-) <=> H(+) + 2-C-methyl-D-erythritol 4-phosphate(2-) + CTP(3-)  (intracellular)
   Genes: ispD [TC0747] or MetaCyc_GHYU_772_MONOMER

4. dimethyallyl diphosphate:NADP+ oxidoreductase, EC 1.17.1.2
   Dimethylallyl diphosphate + H2O + NADP(+) <=> H(+) + NADPH + 1-hydroxy-2-methyl-2-(E)-butenyl 4-diphosphate  (intracellular)
   Genes: ispH [TC0249] or MetaCyc_GHYU_262_MONOMER

5. (E)-4-hydroxy-3-methylbut-2-en-1-yl-diphosphate:oxidized ferredoxin oxidoreductase (hydrating), EC 1.17.7.1
   H(+) + 2-C-methyl-D-erythritol 2,4-cyclic diphosphate(2-) + 2 reduced ferredoxin <=> 2 oxidized ferredoxin + H2O + 1-hydroxy-2-methyl-2-(E)-butenyl 4-diphosphate  (intracellular)
   Genes: TC_RS01645 [TC0327] or MetaCyc_GHYU_342_MONOMER

6. R08210, EC 1.17.1.2
   Dimethylallyl diphosphate + H2O + NAD(+) <=> H(+) + NADH(2-) + 1-hydroxy-2-methyl-2-(E)-butenyl 4-diphosphate  (intracellular)
   Genes: ispH [TC0249]

7. isopentenyl-diphosphate:NAD(P)+ oxidoreductase, EC 1.17.1.2
   H2O + NADP(+) + Isopentenyl diphosphate <=> H(+) + NADPH + 1-hydroxy-2-methyl-2-(E)-butenyl 4-diphosphate  (intracellular)
   Genes: ispH [TC0249] or MetaCyc_GHYU_262_MONOMER

8. isopentenyl-diphosphate:NAD+ oxidoreductase, EC 1.17.1.2
   H2O + NAD(+) + Isopentenyl diphosphate <=> H(+) + NADH(2-) + 1-hydroxy-2-methyl-2-(E)-butenyl 4-diphosphate  (intracellular)
   Genes: ispH [TC0249]

9. ATP:4-(Cytidine 5'-diphospho)-2-C-methyl-D-erythritol 2-phosphotransferase, EC 2.7.1.148
   H(+) + 4-CDP-2-C-methyl-D-erythritol 2-phosphate + ADP <=> 4-CDP-2-C-methyl-D-erythritol(2-) + ATP  (intracellular)
   Genes: ispE [TC0187] or MetaCyc_GHYU_198_MONOMER

10. 2-Phospho-4-(cytidine 5'-diphospho)-2-C-methyl-D-erythritol CMP-lyase (cyclizing), EC 4.6.1.12
   4-CDP-2-C-methyl-D-erythritol 2-phosphate <=> 2-C-methyl-D-erythritol 2,4-cyclic diphosphate(2-) + CMP  (intracellular)
   Genes: ispF [TC0718] or MetaCyc_GHYU_743_MONOMER

11. Isopentenyl-diphosphate delta3-delta2-isomerase, EC 5.3.3.2
   Dimethylallyl diphosphate <=> Isopentenyl diphosphate  (intracellular)

12. GPPSYN-RXN, EC 2.5.1.1, 2.5.1.10, 2.5.1.29
   Dimethylallyl diphosphate + Isopentenyl diphosphate <=> Geranyl diphosphate + diphosphate(3-)  (intracellular)
   Genes: TC_RS04665 [TC0917] or MetaCyc_GHYU_511_MONOMER

13. Geranyl-diphosphate:isopentenyl-diphosphate geranyltrans-transferase, EC 2.5.1.1, 2.5.1.10, 2.5.1.29
   Geranyl diphosphate + Isopentenyl diphosphate <=> diphosphate(3-) + Farnesyl diphosphate  (intracellular)
   Genes: TC_RS04665 [TC0917] or MetaCyc_GHYU_511_MONOMER

14. (2E,6E)-farnesyl-diphosphate:isopentenyl-diphosphate cistransferase (adding 8 isopentenyl units), EC 2.5.1.31
   Farnesyl diphosphate + 8 Isopentenyl diphosphate <=> 8 diphosphate(3-) + Undecaprenyl diphosphate  (intracellular)
   Genes: TC_RS03720 [TC0735]

15. trans,trans-Farnesyl-diphosphate:isopentenyl-diphosphate farnesyltranstransferase, EC 2.5.1.29
   Farnesyl diphosphate + Isopentenyl diphosphate <=> diphosphate(3-) + Geranylgeranyl diphosphate  (intracellular)
   Genes: TC_RS04665 [TC0917] or MetaCyc_GHYU_948_MONOMER